One subsystem of 495.31 (emmamglass/Bacterial_Pathogens_GENRE_Database), a genome-scale metabolic model of Neisseria elongata: 23 reactions and 21 genes.
The model file names no subsystems; reactions are grouped by the subsystem or pathway that their identifiers have in BiGG, VMH, KEGG or MetaCyc, so a group may be only a fragment of its pathway.
The model names genes by KEGG entries, such as naq:D0T90_08400. These are probably homologs, not this organism's own genes.

- Glycerol-3-phosphate + CTP <-> CDPglycerol + PPi in the cytosol. CTP:sn-glycerol-3-phosphate cytidylyltransferase (EC 2.7.7.39), encoded by naq:D0T90_08400.
- ps_BS + H+ <-> Phosphatidylethanolamine + CO2 in the cytosol. Phsophatidyl-L-serine carboxy-lyase (EC 4.1.1.65), encoded by lbl:LBL_1850 or nel:NELON_01680 or lbj:LBJ_1632.
- H2O + Phosphatidylethanolamine <-> L-2-Lysophosphatidylethanolamine + Carboxylic acid + H+ in the cytosol. Phosphatidylethanolamine 2-acylhydrolase (EC 3.1.1.4), encoded by nel:NELON_09860.
- H2O + ps_BS <-> 2-Acyl-sn-glycero-3-phosphoserine + Carboxylic acid + H+ in the cytosol. Phosphatidylserine 1-acylhydrolase (EC 3.1.1.32), encoded by nel:NELON_09860.
- H2O + Phosphatidylethanolamine <-> L-1-Lysophosphatidylethanolamine + Carboxylic acid + H+ in the cytosol. Phosphatidylethanolamine 1-acylhydrolase (EC 3.1.1.32), encoded by nel:NELON_09860.
- L-1-Lysophosphatidylethanolamine + H2O <-> Glycerophosphoethanolamine + Carboxylic acid + H+ in the cytosol. L-2-Lysophosphatidylethanolamine aldehydohydrolase (EC 3.1.1.5), encoded by aym:YM304_37040.
- H2O + L-2-Lysophosphatidylethanolamine <-> Carboxylic acid + H+ + Glycerophosphoethanolamine in the cytosol. 1-Acyl-sn-glycero-3-phosphoethanolamine aldehydohydrolase (EC 3.1.1.5), encoded by aym:YM304_37040.
- H2O + 2-Lysolecithin <-> Carboxylic acid + H+ + Glycerophosphocholine in the cytosol. 2-Lysophosphatidylcholine Acylhydrolase (EC 3.1.1.5), encoded by aym:YM304_37040.
- H2O + 3-Lysolecithin <-> Glycerophosphocholine + H+ + Fatty acid in the cytosol. 2-Acyl-sn-glycero-3-phosphocholine acylhydrolase (EC 3.1.1.5), encoded by aym:YM304_37040.
- H2O + Lecithin <-> H+ + 2-Lysolecithin + Fatty acid in the cytosol. Phosphatidylcholine 2-acylhydrolase (EC 3.1.1.4), encoded by nel:NELON_09860.
- H2O + Lecithin <-> 3-Lysolecithin + H+ + Fatty acid in the cytosol. Phosphatidylcholine 1-acylhydrolase (EC 3.1.1.32), encoded by nel:NELON_09860.
- L-1-Lysophosphatidylethanolamine + Acyl-[acyl-carrier protein] <-> Phosphatidylethanolamine + ACP in the cytosol. 2-Acyl-sn-glycero-3-phosphoethanolamine O-acyltransferase (EC 2.3.1.40), encoded by nst:Nstercoris_01073.
- H2O + Phosphatidylethanolamine <-> H+ + Aminoethanol + 1,2-diacyl-sn-glycerol 3-phosphate in the cytosol. Phosphatidylethanolamine phosphatidohydrolase (EC 3.1.4.4), encoded by ppul:RO07_21795 or ccx:COCOR_07344.
- Aminoethanol -> NH3 + Acetaldehyde in the cytosol. Ethanolamine Ammonia-Lyase (Acetaldehyde-Forming) (EC 4.3.1.7), encoded by cpy:Cphy_2647.
- CTP + 1,2-diacyl-sn-glycerol 3-phosphate <-> CDP-diacylglycerol + PPi in the cytosol. CTP:phosphatidate cytidyltransferase (EC 2.7.7.41), encoded by ppud:DW66_4891 or nel:NELON_09575 or nel:NELON_09650.
- CDP-diacylglycerol + Phosphatidylglycerol <-> Cardiolipin + CMP + H+ in the cytosol. Cdp-Diacylglycerol:Phosphatidylglycerol 3-Phosphatidyltransferase (EC 2.7.8.-), encoded by nel:NELON_02505.
- 2 Phosphatidylglycerol <-> Glycerol + Cardiolipin in the cytosol. cardiolipin synthase (EC 2.7.8.-), encoded by nsi:A6J88_12055 or nel:NELON_03660 or xph:XppCFBP6546_13635 or plv:ERIC2_c31390.
- Glycerol-3-phosphate + CDP-diacylglycerol <-> CMP + H+ + Phosphatidylglycerophosphate in the cytosol. CDPdiacylglycerol:sn-glycerol-3-phosphate 3-phosphatidyltransferase (EC 2.7.8.5), encoded by eex:EZJ17_02255.
- Phosphatidylglycerophosphate + H2O <-> Phosphate + Phosphatidylglycerol in the cytosol. Phosphatidylglycerophosphate phosphohydrolase (EC 3.1.3.27), encoded by nel:NELON_00660.
- H2O + Lecithin <-> Choline + H+ + 1,2-diacyl-sn-glycerol 3-phosphate in the cytosol. Phosphatidylcholine phosphatidohydrolase (EC 3.1.4.4), encoded by ppul:RO07_21795 or ccx:COCOR_07344.
- NAD + Glycerol-3-phosphate <-> NADH + H+ + Glycerone-phosphate in the cytosol. 1.1.1.8-RXN (EC 1.1.1.94), encoded by nel:NELON_11365.
- NADP + Glycerol-3-phosphate <-> NADPH + H+ + Glycerone-phosphate in the cytosol. Glycerol-3-Phosphate Dehydrogenase (Nad(P)+)-(Nadp) (EC 1.1.1.94), encoded by nel:NELON_11365.
- (2S)-2,3-bis{[(3R,7R,11R)-3,7,11,15-tetramethylhexadecyl]oxy}propyl phosphate + A <-> 2,3-Bis-O-(geranylgeranyl)glycerol 1-phosphate + AH2 in the cytosol. 2,3-bis-(O-phytanyl)-sn-glycerol 1-phosphate:acceptor oxidoreductase (EC 1.3.99.34), no gene assigned.

Subsystem: Glycerophospholipid metabolism